One subsystem of Model Exported from COBRA Toolbox (emilpaulitz/PCM), a genome-scale metabolic model of Arabidopsis thaliana: 8 reactions and 24 genes.

1. 2-phospho-D-glycerate hydro-lyase (phosphoenolpyruvate-forming), EC 4.2.1.11
   2-Phosphoglycerate <-> H2O, water + Phosphoenolpyruvate  (chloroplast)
   Genes: LOC116258325 or lcl_NC_045145.1_prot_XP_031491276.1_2074

2. RuBisCO, EC 4.1.1.39
   H2O, water + CO2, carbon dioxide + Ribulose 1,5-bisphosphate -> 2 H+, proton + 2 3-Phosphoglycerate + rubisco carboxylation/oxygenation constraint  (chloroplast)
   Genes: (rbcL_GeneID:67273251_ribulose and RBCS1A) or (rbcL_GeneID:67273251_ribulose and RBCS3B) or (rbcL_GeneID:67273251_ribulose and RBCS2B) or (rbcL_GeneID:67273251_ribulose and RBCS1B)

3. D-Fructose 6-phosphate:D-glyceraldehyde-3-phosphate glycolaldehyde transferase, EC 2.2.1.1
   D-Fructose 6-phosphate + Glyceraldehyde 3-phosphate <-> 2 H+, proton + Xylulose 5-phosphate + Erythrose 4-phosphate  (chloroplast)
   Genes: LOC116262434 or LOC116265413 or lcl_NC_045147.1_prot_XP_031497659.1_1702

4. sedoheptulose-7-phosphate:D-glyceraldehyde-3-phosphate glyceronetransferase, EC 2.2.1.2
   2 H+, proton + Glyceraldehyde 3-phosphate + Sedoheptulose 7-phosphate <-> D-Fructose 6-phosphate + Erythrose 4-phosphate  (chloroplast)
   Genes: LOC116249248 or LOC116258035 or lcl_NC_045144.1_prot_XP_031490953.1_1191

5. Pyr kinase, EC 2.7.1.40
   Adenosine 5-diphosphate + Phosphoenolpyruvate + H+, proton -> Adenosine 5-triphosphate + Pyruvate  (chloroplast)
   Genes: (PKp3 and (lcl_NC_045138.2_prot_XP_031490651.1_2184 or lcl_NC_045139.1_prot_XP_031475948.1_1795)) or ((lcl_NC_045138.2_prot_XP_031490651.1_2184 or lcl_NC_045139.1_prot_XP_031475948.1_1795) and PKP-BETA1)

6. Ru5P kinase, EC 2.7.1.19
   Adenosine 5-triphosphate + Ribulose 5-phosphate -> Adenosine 5-diphosphate + H+, proton + Ribulose 1,5-bisphosphate  (chloroplast)
   Genes: LOC116253731 or LOC116266337 or lcl_NC_045141.1_prot_XP_031484565.1_1635 or lcl_NC_045149.1_prot_XP_031503364.1_1743

7. D-Ribulose-5-phosphate 3-epimerase, EC 5.1.3.1
   Ribulose 5-phosphate <-> Xylulose 5-phosphate  (chloroplast)
   Genes: LOC116255712 or lcl_NC_045138.2_prot_XP_031487509.1_4914

8. D-phosphoglycerate 2,3-phosphomutase, EC 5.4.2.11, 5.4.2.12
   2-Phosphoglycerate <-> 3-Phosphoglycerate  (chloroplast)
   Genes: lcl_NC_045145.1_prot_XP_031491420.2_1385

Subsystem: MetaCyc:Rubisco shunt